1321939.6 (emmamglass/Bacterial_Pathogens_GENRE_Database): genome-scale metabolic model of Helicobacter pylori UM037
File 1321939.6.sbml in the GitHub repository emmamglass/Bacterial_Pathogens_GENRE_Database.

The model has 881 reactions, 956 metabolites and 550 genes. Metabolites by compartment: cytosol 907, extracellular 49.
The model file names no subsystems; reactions are grouped by the subsystem or pathway that their identifiers have in BiGG, VMH, KEGG or MetaCyc, so a group may be only a fragment of its pathway.

Subsystems (reactions, genes):
- Reactions with no subsystem: 110, 86
- Purine metabolism: 61, 58
- Exchange and demand reactions: 50, 0
- Pyrimidine metabolism: 48, 52
- Transport: 46, 0
- Fatty acid biosynthesis: 42, 11
- Porphyrin and chlorophyll metabolism: 20, 20
- Lipopolysaccharide biosynthesis: 19, 19
- Folate biosynthesis: 19, 17
- Ubiquinone and other terpenoid-quinone biosynthesis: 19, 15
- Aminoacyl-tRNA biosynthesis: 19, 25
- Arginine and proline metabolism: 19, 15
- Amino sugar and nucleotide sugar metabolism: 18, 13
- Phenylalanine, tyrosine and tryptophan biosynthesis: 18, 20
- Cysteine and methionine metabolism: 18, 25
- Glycine, serine and threonine metabolism: 17, 17
- Glycolysis / Gluconeogenesis: 16, 21
- Alanine, aspartate and glutamate metabolism: 15, 14
- Glycerophospholipid metabolism: 15, 10
- Pentose phosphate pathway: 14, 14
- Terpenoid backbone biosynthesis: 12, 11
- Pantothenate and CoA biosynthesis: 10, 7
- Lysine biosynthesis: 10, 11
- Valine, leucine and isoleucine degradation: 10, 3
- Thiamine metabolism: 10, 10
- Nicotinate and nicotinamide metabolism: 10, 11
- Riboflavin metabolism: 9, 6
- Citrate cycle (TCA cycle): 9, 11
- Glutathione metabolism: 9, 7
- Selenocompound metabolism: 8, 15
- Fructose and mannose metabolism: 8, 8
- Phenylalanine metabolism: 7, 7
- Peptidoglycan biosynthesis: 7, 11
- Nitrogen metabolism: 7, 10
- Pyruvate metabolism: 7, 8
- Vitamin B6 metabolism: 7, 5
- Biotin metabolism: 6, 5
- Glyoxylate and dicarboxylate metabolism: 6, 12
- Propanoate metabolism: 6, 11
- Methane metabolism: 5, 5
- Glycerolipid metabolism: 5, 7
- Valine, leucine and isoleucine biosynthesis: 5, 1
- Sulfur metabolism: 4, 2
- Aminobenzoate degradation: 4, 6
- Nitrotoluene degradation: 4, 8
- One carbon pool by folate: 4, 4
- Drug metabolism - other enzymes: 4, 4
- Starch and sucrose metabolism: 3, 3
- Tryptophan metabolism: 3, 4
- D-Glutamine and D-glutamate metabolism: 3, 3
- Ether lipid metabolism: 3, 2
- Taurine and hypotaurine metabolism: 3, 5
- Monoterpenoid biosynthesis: 3, 1
- Drug metabolism - cytochrome P450: 3, 1
- Inositol phosphate metabolism: 3, 1
- Synthesis and degradation of ketone bodies: 2, 3
- Fatty Acid Degradation: 2, 2
- Carbon fixation in photosynthetic organisms: 2, 2
- Cyanoamino acid metabolism: 2, 3
- Streptomycin biosynthesis: 2, 2
- alpha-Linolenic acid metabolism: 2, 1
- beta-Alanine metabolism: 2, 3
- Chloroalkane and chloroalkene degradation: 2, 3
- molybdenum cofactor biosynthesis: 2, 4
- Phenylpropanoid biosynthesis: 2, 2
- D-Alanine metabolism: 2, 2
- Naphthalene degradation: 2, 1
- cyanate degradation: 1, 4
- Kdo transfer to lipid IVA III (Chlamydia): 1, 4
- Fatty acid elongation: 1, 1
- enterobacterial common antigen biosynthesis: 1, 1
- Styrene degradation: 1, 2
- Galactose metabolism: 1, 1
- Arachidonic acid metabolism: 1, 1
- Linoleic acid metabolism: 1, 1
- Biosynthesis of unsaturated fatty acids: 1, 2
- superpathway of (Kdo)2-lipid A biosynthesis: 1, 1
- Sphingolipid metabolism: 1, 1
- Steroid hormone biosynthesis: 1, 1
- beta-alanine biosynthesis II: 1, 2
- Zeatin biosynthesis: 1, 1
- superpathway of seleno-compound metabolism: 1, 1
- Glycosphingolipid biosynthesis - ganglio series: 1, 1
- S-methyl-5'-thioadenosine degradation III: 1, 1
- Pentose and glucuronate interconversions: 1, 1
- Limonene and pinene degradation: 1, 1
- Biosynthesis of ansamycins: 1, 1
- benzoyl-CoA degradation I (aerobic): 1, 1
- Metabolism of xenobiotics by cytochrome P450: 1, 1
- Tyrosine metabolism: 1, 1
- Retinol metabolism: 1, 1
- Benzoate degradation: 1, 1
- Xylene degradation: 1, 1
- base-degraded thiamine salvage: 1, 1
- hydrogen sulfide biosynthesis II (mammalian): 1, 0
- oleate biosynthesis III (cyanobacteria): 1, 0
- superpathway of indole-3-acetate conjugate biosynthesis: 1, 0
- superpathway of L-arginine, putrescine, and 4-aminobutanoate degradation: 1, 0
- glycolate degradation II: 1, 0
- superpathway of phospholipid biosynthesis I (bacteria): 1, 0
- Steroid biosynthesis: 1, 0
- lovastatin biosynthesis: 1, 0
- superpathway of coenzyme A biosynthesis III (mammals): 1, 0
- nitrogen fixation I (ferredoxin): 1, 0

Biomass reaction Biomass Reaction: 0.4 Protein biosynthesis + 0.15 RNA transcription + 0.05 DNA replication + 0.05 Lipid + 0.2 Cofactor Pool + 20 H2O + 20 ATP => Biomass + 20 ADP + 20 Phosphate